KBase model GCF_000009605.1: Purine metabolism
Organism: Buchnera aphidicola str. APS (Acyrthosiphon pisum)
35 reactions and 15 genes.
The model file names no subsystems; reactions are grouped by the subsystem or pathway that their identifiers have in BiGG, VMH, KEGG or MetaCyc, so a group may be only a fragment of its pathway.

- Phosphate + Inosine <=> HYXN + Ribose 1-phosphate in the cytosol. inosine:phosphate alpha-D-ribosyltransferase (EC 2.4.2.1, 2.4.2.15), encoded by BU541.
- PRPP + HYXN => PPi + H+ + IMP in the cytosol. IMP:diphosphate phospho-D-ribosyltransferase (EC 2.4.2.8), encoded by BU195.
- GTP + L-Aspartate + IMP => Phosphate + GDP + 2 H+ + Adenylosuccinate in the cytosol. IMP:L-aspartate ligase (GDP-forming) (EC 6.3.4.4), encoded by BU566.
- Adenylosuccinate <=> AMP + Fumarate in the cytosol. N6-(1,2-dicarboxyethyl)AMP AMP-lyase (fumarate-forming) (EC 4.3.2.2), encoded by BU263.
- SAICAR <=> H+ + Fumarate + AICAR in the cytosol. 1-(5'-Phosphoribosyl)-5-amino-4-(N-succinocarboxamide)-imidazole AMP-lyase (EC 4.3.2.2), encoded by BU263.
- 10-Formyltetrahydrofolate + AICAR <=> Tetrahydrofolate + FAICAR in the cytosol. 10-Formyltetrahydrofolate:5'-phosphoribosyl-5-amino-4-imidazolecarboxamide formyltransferase (EC 2.1.2.3), encoded by BU031.
- H2O + IMP <=> FAICAR in the cytosol. IMP 1,2-hydrolase (decyclizing) (EC 2.1.2.3, 3.5.4.10), encoded by BU031.
- Phosphate + Deoxyinosine <=> HYXN + deoxyribose-1-phosphate in the cytosol. Deoxyinosine:orthophosphate ribosyltransferase (EC 2.4.2.1, 2.4.2.4), encoded by BU541.
- Phosphate + Deoxyadenosine <=> Adenine + deoxyribose-1-phosphate in the cytosol. Deoxyadenosine:orthophosphate ribosyltransferase (EC 2.4.2.1), encoded by BU541.
- Phosphate + Adenosine <=> Adenine + Ribose 1-phosphate in the cytosol. Adenosine:phosphate alpha-D-ribosyltransferase (EC 2.4.2.1), encoded by BU541.
- Phosphate + Guanosine <=> Guanine + Ribose 1-phosphate in the cytosol. guanosine:phosphate alpha-D-ribosyltransferase (EC 2.4.2.1, 2.4.2.15), encoded by BU541.
- PRPP + Guanine => PPi + H+ + GMP in the cytosol. GMP:diphosphate 5-phospho-alpha-D-ribosyltransferase (EC 2.4.2.22, 2.4.2.7, 2.4.2.8), encoded by BU195 or BU251.
- NADPH + 2 H+ + GMP => NADP + NH3 + IMP in the cytosol. inosine-5'-phosphate:NADP+ oxidoreductase (aminating) (EC 1.6.6.8, 1.7.1.7), encoded by BU204.
- ATP + H+ + GMP <=> ADP + GDP in the cytosol. ATP:GMP phosphotransferase (EC 2.7.4.8), encoded by BU434.
- Phosphate + Deoxyguanosine <=> Guanine + deoxyribose-1-phosphate in the cytosol. Deoxyguanosine:orthophosphate ribosyltransferase (EC 2.4.2.1, 2.4.2.4), encoded by BU541.
- Phosphate + Xanthosine <=> XAN + Ribose 1-phosphate in the cytosol. Xanthosine:orthophosphate ribosyltransferase (EC 2.4.2.-, 2.4.2.1), encoded by BU541.
- PRPP + XAN => PPi + H+ + XMP in the cytosol. XMP:pyrophosphate phosphoribosyltransferase (EC 2.4.2.22, 2.4.2.8), encoded by BU195 or BU251.
- ATP + NH3 + XMP => PPi + AMP + 3 H+ + GMP in the cytosol. Xanthosine-5'-phosphate:ammonia ligase (AMP-forming) (EC 6.3.4.1, 6.3.5.2), no gene assigned.
- ATP + AMP + H+ <=> 2 ADP in the cytosol. ATP:AMP phosphotransferase (EC 2.7.4.3), encoded by BU484.
- 5-Hydroxy-2-oxo-4-ureido-2,5-dihydro-1H-imidazole-5-carboxylate => CO2 + (R)-Allantoin in the cytosol. rxn04457, no gene assigned.
- H2O + AppppA => 2 ADP in the cytosol. P1,P4-bis(5'-adenosyl)-tetraphosphate nucleotidebisphosphohydrolase (EC 3.6.1.41), encoded by BU142.
- ATP + H+ + dGMP <=> ADP + dGDP in the cytosol. ATP:(d)GMP phosphotransferase (EC 2.7.4.12, 2.7.4.8), encoded by BU434.
- ADP + trdrd => H2O + dADP + trdox in the cytosol. 2'-Deoxyadenosine 5'-diphosphate:oxidized-thioredoxin 2'-oxidoreductase (EC 1.17.4.1), encoded by BU178 or BU179.
- ATP + H+ + dAMP <=> ADP + dADP in the cytosol. ATP:dAMP phosphotransferase (EC 2.7.4.11, 2.7.4.3), encoded by BU484.
- ATP + Sulfate <=> PPi + APS in the cytosol. ATP:sulfate adenylyltransferase (EC 2.7.7.4), encoded by BU424 or BU423.
- ATP + APS <=> ADP + 3-phosphoadenylylsulfate + H+ in the cytosol. ATP:adenylylsulfate 3'-phosphotransferase (EC 2.7.1.25), encoded by BU422.
- GDP + trdrd => H2O + dGDP + trdox in the cytosol. 2'-Deoxyguanosine 5'-diphosphate:oxidized-thioredoxin 2'-oxidoreductase (EC 1.17.4.1), encoded by BU178 or BU179.
- ATP + NH3 + ribose-5-phosphate => ADP + Phosphate + H+ + 5-Phosphoribosylamine in the cytosol. Ribose-5-phosphate:ammonia ligase (ADP-forming) (EC 6.3.4.7), no gene assigned.
- ATP + Glycine + 5-Phosphoribosylamine => ADP + Phosphate + H+ + GAR in the cytosol. 5-Phospho-D-ribosylamine:glycine ligase (ADP-forming) (EC 6.3.4.13), no gene assigned.
- GTP + trdrd => H2O + dGTP + trdox in the cytosol. 2'-Deoxyguanosine 5'-triphosphate:oxydized-thioredoxin 2'-oxidoreductase (EC 1.17.4.2), no gene assigned.
- CO2 + 2 NH3 + Glyoxalate => H2O + 2 H+ + Ureidoglycolate in the cytosol. (S)-ureidoglycolate amidohydrolase (decarboxylating) (EC 3.5.1.116, 3.5.3.19), no gene assigned.
- H2O + ATP + L-Glutamine + N-Formyl-GAR => ADP + Phosphate + L-Glutamate + H+ + 5'-Phosphoribosylformylglycinamidine in the cytosol. 5'-Phosphoribosylformylglycinamide:L-glutamine amido-ligase (ADP-forming) (EC 6.3.5.3), no gene assigned.
- ATP + 5'-Phosphoribosylformylglycinamidine => ADP + Phosphate + H+ + AIR in the cytosol. 2-(Formamido)-N1-(5-phosphoribosyl)acetamidine cyclo-ligase (ADP-forming) (EC 6.3.3.1), no gene assigned.
- NADH + H+ + Urate => H2O + NAD + XAN in the cytosol. xanthine:NAD+ oxidoreductase (EC 1.1.1.204, 1.17.1.4), no gene assigned.
- ATP + CO2 + NH3 => ADP + 2 H+ + Carbamoylphosphate in the cytosol. ATP:carbamate phosphotransferase (EC 2.7.2.2), no gene assigned.

Genes: BU195, BU541, BU263, BU422, BU204, BU484, BU566, BU142, BU434, BU251, BU031, BU178, BU179, BU424, BU423